One subsystem of Lactobacillus pontis DSM 8475 (Tjmoutinho/Lactobacillus), a genome-scale metabolic model of Limosilactobacillus pontis DSM 8475: 4 reactions and 6 genes.
The model file names no subsystems; reactions are grouped by the subsystem or pathway that their identifiers have in BiGG, VMH, KEGG or MetaCyc, so a group may be only a fragment of its pathway.

reaction | equation | compartment | EC | gene rule | PMID
N-Formyl-L-aspartate amidohydrolase | H2O + N-Formyl-L-aspartate ⇌ L-Aspartate + Formate | cytosol | 3.5.1.15, 3.5.1.8 | 1423794_._3_._peg_._1319 or 1423794_._3_._peg_._442 | -
N-Formimino-L-glutamate formiminohydrolase | L-Glutamate + Formamide → H2O + N-Formimino-L-glutamate | cytosol | 3.5.3.8 | 1423794_._3_._peg_._1468 | -
5-Formiminotetrahydrofolate:L-glutamate N-formiminotransferase | L-Glutamate + 5-Formiminotetrahydrofolate ⇌ Tetrahydrofolate + N-Formimino-L-glutamate | cytosol | 2.1.2.5 | 1423794_._3_._peg_._1226 | -
D-erythro-1-(Imidazol-4-yl)glycerol 3-phosphate hydro-lyase | D-erythro-imidazol-glycerol-phosphate → H2O + imidazole acetol-phosphate | cytosol | 4.2.1.19 | 1423794_._3_._peg_._1114 or 1423794_._3_._peg_._1115 | -

Subsystem: Histidine metabolism